One subsystem of KBase model GCF_001484935.1, a genome-scale metabolic model of Acinetobacter johnsonii XBB1: 28 reactions and 17 genes.
The model file names no subsystems; reactions are grouped by the subsystem or pathway that their identifiers have in BiGG, VMH, KEGG or MetaCyc, so a group may be only a fragment of its pathway.

reaction | equation | compartment | EC | gene rule | PMID
biotin-carboxyl-carrier-protein:carbon-dioxide ligase (ADP-forming) | ATP + H2CO3 + Holo-[carboxylase] ⇌ ADP + Phosphate + H+ + Carboxybiotin-carboxyl-carrier protein | cytosol | 6.3.4.14 | RZ95_RS08920 and RZ95_RS08925 and RZ95_RS11485 | -
Dodecanoyl-[acyl-carrier protein]:malonyl-CoA C-acyltransferase(decarboxylating, oxoacyl- and enoyl-reducing) | NADH + 2 H+ + (2E)-Dodecenoyl-[acp] → NAD + Dodecanoyl-ACP | cytosol | 1.3.1.9, 2.3.1.86 | RZ95_RS19675 and RZ95_RS02480 | -
dodecanoyl-[acyl-carrier-protein]:malonyl-[acyl-carrier-protein] C-acyltransferase (decarboxylating) | Dodecanoyl-ACP + Malonyl-acyl-carrierprotein- → CO2 + 3-oxotetradecanoyl-acp + ACP | cytosol | 2.3.1.179, 2.3.1.180, 2.3.1.41 | RZ95_RS05730 or RZ95_RS13455 | -
(3R)-3-Hydroxytetradecanoyl-[acyl-carrier-protein]:NADP+ oxidoreductase | NADP + HMA ⇌ NADPH + 3-oxotetradecanoyl-acp | cytosol | 1.1.1.100, 2.3.1.85, 2.3.1.86 | RZ95_RS01360 and RZ95_RS07750 and RZ95_RS03895 and RZ95_RS03695 and RZ95_RS13965 and RZ95_RS08260 | -
[Acyl-carrier-protein] acetyltransferase | CoA + H+ + hexadecanoyl-acp ⇌ Palmitoyl-CoA + ACP | cytosol | - | RZ95_RS03690 | -
Malonyl-CoA:[acyl-carrier-protein] S-malonyltransferase | H+ + Malonyl-CoA + ACP ⇌ CoA + Malonyl-acyl-carrierprotein- | cytosol | 2.3.1.39, 2.3.1.85, 2.3.1.86 | RZ95_RS03690 | -
butyryl-[acyl-carrier protein]:malonyl-[acyl-carrier-protein] C-acyltransferase (decarboxylating) | Butyryl-ACP + Malonyl-acyl-carrierprotein- → CO2 + 3-Oxohexanoyl-[acp] + ACP | cytosol | 2.3.1.179, 2.3.1.180, 2.3.1.41 | RZ95_RS05730 or RZ95_RS13455 | -
(3R)-3-Hydroxyhexanoyl-[acyl-carrier-protein]:NADP+ oxidoreductase | NADP + D-3-Hydroxyhexanoyl-[acp] ⇌ NADPH + 3-Oxohexanoyl-[acp] | cytosol | 1.1.1.100, 2.3.1.85, 2.3.1.86 | RZ95_RS03895 and RZ95_RS07750 and RZ95_RS01360 and RZ95_RS03695 and RZ95_RS13965 and RZ95_RS08260 | -
acetyl-CoA:[acyl-carrier-protein] S-acetyltransferase | Acetyl-CoA + ACP ⇌ CoA + Acetyl-ACP | cytosol | 2.3.1.179, 2.3.1.180, 2.3.1.38 | RZ95_RS05730 | -
Acyl-[acyl-carrier-protein]:malonyl-[acyl-carrier-protein] C-acyltransferase (decarboxylating) | Malonyl-acyl-carrierprotein- + Acetyl-ACP → CO2 + Acetoacetyl-ACP + ACP | cytosol | 2.3.1.179, 2.3.1.180, 2.3.1.41 | RZ95_RS05730 or RZ95_RS13455 | -
(3R)-3-Hydroxybutanoyl-[acyl-carrier protein]:NADP+ oxidoreductase | NADP + (R)-3-Hydroxybutanoyl-[acyl-carrier protein] ⇌ NADPH + Acetoacetyl-ACP | cytosol | 1.1.1.100, 2.3.1.85, 2.3.1.86 | RZ95_RS01360 and RZ95_RS07750 and RZ95_RS03895 and RZ95_RS03695 and RZ95_RS13965 and RZ95_RS08260 | -
hexanoyl-[acyl-carrier protein]:malonyl-[acyl-carrier-protein] C-acyltransferase (decarboxylating) | H+ + Hexanoyl-ACP + Malonyl-acyl-carrierprotein- → CO2 + 3-oxooctanoyl-acp + ACP | cytosol | 2.3.1.179, 2.3.1.180, 2.3.1.41 | RZ95_RS05730 or RZ95_RS13455 | -
(3R)-3-Hydroxyoctanoyl-[acyl-carrier-protein]:NADP+ oxidoreductase | NADP + (R)-3-Hydroxyoctanoyl-[acyl-carrier protein] ⇌ NADPH + H+ + 3-oxooctanoyl-acp | cytosol | 1.1.1.100, 2.3.1.85, 2.3.1.86 | RZ95_RS01360 and RZ95_RS03895 and RZ95_RS07750 and RZ95_RS03695 and RZ95_RS13965 and RZ95_RS08260 | -
Decanoyl-[acyl-carrier protein]:malonyl-[acyl-carrier-protein] C-acyltransferase (decarboxylating) | Decanoyl-ACP + Malonyl-acyl-carrierprotein- → CO2 + 3-oxododecanoyl-acp + ACP | cytosol | 2.3.1.179, 2.3.1.180, 2.3.1.41 | RZ95_RS05730 or RZ95_RS13455 | -
(3R)-3-Hydroxydodecanoyl-[acyl-carrier-protein]:NADP+ oxidoreductase | NADP + D-3-Hydroxydodecanoyl-[acp] ⇌ NADPH + 3-oxododecanoyl-acp | cytosol | 1.1.1.100, 2.3.1.85, 2.3.1.86 | RZ95_RS01360 and RZ95_RS03895 and RZ95_RS07750 and RZ95_RS03695 and RZ95_RS13965 and RZ95_RS08260 | -
Tetradecanoyl-[acyl-carrier protein]:malonyl-[acyl-carrier-protein] C-acyltransferase (decarboxylating) | Myristoyl-ACP + Malonyl-acyl-carrierprotein- → CO2 + 3-oxohexadecanoyl-acp + ACP | cytosol | 2.3.1.179, 2.3.1.180, 2.3.1.41 | RZ95_RS05730 or RZ95_RS13455 | -
(3R)-3-Hydroxypalmitoyl-[acyl-carrier-protein]:NADP+ oxidoreductase | NADP + R-3-hydroxypalmitoyl-acyl-carrierprotein- ⇌ NADPH + 3-oxohexadecanoyl-acp | cytosol | 1.1.1.100, 2.3.1.85, 2.3.1.86 | RZ95_RS03895 and RZ95_RS07750 and RZ95_RS01360 and RZ95_RS03695 and RZ95_RS13965 and RZ95_RS08260 | -
Octanoyl-[acyl-carrier protein]:malonyl-[acyl-carrier-protein] C-acyltransferase (decarboxylating) | Octanoyl-ACP + Malonyl-acyl-carrierprotein- → CO2 + 3-oxodecanoyl-acp + ACP | cytosol | 2.3.1.179, 2.3.1.180, 2.3.1.41 | RZ95_RS05730 or RZ95_RS13455 | -
(3R)-3-Hydroxydecanoyl-[acyl-carrier-protein]:NADP+ oxidoreductase | NADP + (R)-3-Hydroxydecanoyl-[acyl-carrier protein] ⇌ NADPH + H+ + 3-oxodecanoyl-acp | cytosol | 1.1.1.100, 2.3.1.85, 2.3.1.86 | RZ95_RS03895 and RZ95_RS01360 and RZ95_RS07750 and RZ95_RS03695 and RZ95_RS13965 and RZ95_RS08260 | -
Decanoyl-[acyl-carrier protein]:malonyl-CoA C-acyltransferase(decarboxylating, oxoacyl- and enoyl-reducing) | NADH + 2 H+ + (2E)-Decenoyl-[acp] → NAD + Decanoyl-ACP | cytosol | 1.3.1.9, 2.3.1.86 | RZ95_RS19675 and RZ95_RS02480 | -
Butyryl-[acyl-carrier protein]:malonyl-CoA C-acyltransferase(decarboxylating, oxoacyl- and enoyl-reducing) | NADH + 2 H+ + But-2-enoyl-[acyl-carrier protein] → NAD + Butyryl-ACP | cytosol | 1.3.1.9, 2.3.1.86 | RZ95_RS19675 and RZ95_RS02480 | -
rxn07579 | NADH + H+ + (2E)-Octadecenoyl-[acp] ⇌ NAD + Stearoyl-[acyl-carrier protein] | cytosol | 1.3.1.-, 1.3.1.9 | RZ95_RS19675 and RZ95_RS02480 | -
fatty-acid--CoA ligase (hexadecenoate), peroxisomal | ATP + CoA + hexadecenoate → PPi + AMP + Hexadecenoyl-CoA | cytosol | - | RZ95_RS05495 and RZ95_RS15995 and RZ95_RS14880 | -
Octanoyl-[acyl-carrier protein]:malonyl-CoA C-acyltransferase(decarboxylating, oxoacyl- and enoyl-reducing) | NADH + H+ + (2E)-Octenoyl-[acp] → NAD + Octanoyl-ACP | cytosol | 1.3.1.9, 2.3.1.86 | RZ95_RS19675 and RZ95_RS02480 | -
Palmitate:CoA ligase (AMP-forming) | ATP + CoA + Palmitate → PPi + AMP + H+ + Palmitoyl-CoA | cytosol | 6.2.1.3 | RZ95_RS14880 and RZ95_RS15995 and RZ95_RS05495 | -
Hexadecanoyl-[acyl-carrier protein]:malonyl-CoA C-acyltransferase(decarboxylating, oxoacyl- and enoyl-reducing) | NADH + H+ + (2E)-Hexadecenoyl-[acp] → NAD + hexadecanoyl-acp | cytosol | 1.3.1.9, 2.3.1.86 | RZ95_RS19675 and RZ95_RS02480 | -
Tetradecanoyl-[acyl-carrier protein]:malonyl-CoA C-acyltransferase(decarboxylating, oxoacyl- and enoyl-reducing) | NADH + 2 H+ + (2E)-Tetradecenoyl-[acp] → NAD + Myristoyl-ACP | cytosol | 1.3.1.9, 2.3.1.86 | RZ95_RS19675 and RZ95_RS02480 | -
Hexanoyl-[acyl-carrier protein]:malonyl-CoA C-acyltransferase(decarboxylating, oxoacyl- and enoyl-reducing) | NADH + H+ + (2E)-Hexenoyl-[acp] → NAD + Hexanoyl-ACP | cytosol | 1.3.1.9, 2.3.1.86 | RZ95_RS19675 and RZ95_RS02480 | -

Subsystem: Fatty acid biosynthesis